Polyprenyl Metabolism in an organism or community that the file does not name
Subsystem of SRR9275038.asm1 (Gibbons-Lab/2021_microbiome_course_data), a genome-scale metabolic model of an organism or community that the file does not name. It holds 8 reactions and 3 genes.
The model file names no subsystems; reactions are grouped by the subsystem or pathway that their identifiers have in BiGG, VMH, KEGG or MetaCyc, so a group may be only a fragment of its pathway.

1. HMEDS
   2-C-methyl-D-erythritol 2,4-cyclodiphosphate + 2 Reduced ferredoxin -> 2 Oxidized ferredoxin + H2O + Hmbpp c  (cytosol)
   Genes: k141_43_21

2. HMEDR
   2 H+ + Hmbpp c + Nicotinamide adenine dinucleotide - reduced -> H2O + Isopentenyl diphosphate + Nicotinamide adenine dinucleotide  (cytosol)
   Genes: k141_43_131

3. DCPDPS
   Farnesyl diphosphate + 7 Isopentenyl diphosphate -> (E,E,E,E,E,E,E,Z,Z) Decaprenyl diphosphate + 7 Diphosphate  (cytosol)

4. UDPDPS2
   (E,E,E,E,E,E,E,Z,Z) Decaprenyl diphosphate + Isopentenyl diphosphate + H+ -> Diphosphate + Undecaprenyl diphosphate  (cytosol)
   Genes: k141_43_24

5. Decaprenyl synthase, EC 2.5.1.91
   Farnesyl diphosphate + 7 Isopentenyl diphosphate -> All trans Decaprenyl diphosphate + 7 Diphosphate  (cytosol)
   Genes: k141_43_24

6. Undecaprenyl-diphosphate synthase
   All trans Decaprenyl diphosphate + Isopentenyl diphosphate + H+ -> Diphosphate + Undecaprenyl diphosphate  (cytosol)
   Genes: k141_43_24

7. IPDPUDCT
   Geranylgeranyl diphosphate + 7 Isopentenyl diphosphate + H+ -> 7 Diphosphate + Undecaprenyl diphosphate  (cytosol)
   Genes: k141_43_24

8. 2C-methyl-D-erythritol 2,4 cyclodiphosphate dehydratase
   2-C-methyl-D-erythritol 2,4-cyclodiphosphate + H+ -> 1-hydroxy-2-methyl-2-(E)-butenyl 4-diphosphate + H2O  (cytosol)
   Genes: k141_43_21

Genes: k141_43_24, k141_43_131, k141_43_21